adenosine deoxyribonucleotides de novo biosynthesis in an organism or community that the file does not name
Subsystem of MAG9 (Sahak212/metabolic_models), a genome-scale metabolic model of an organism or community that the file does not name. It holds 17 reactions and 1 gene.

1. ATP:2'-deoxy-5-hydroxymethylcytidine-5'-diphosphate phosphotransferase (rxn00107_c0), EC 2.7.4.6
   ATP + 2'-Deoxy-5-hydroxymethylcytidine-5'-diphosphate <=> ADP + 2'-Deoxy-5-hydroxymethylcytidine-5'-triphosphate  (cytosol)
   Genes: contig_64_pilon_pilon_264803_264357
   KEGG R00139; MetaNetX MNXR106405

2. ATP:UDP phosphotransferase (rxn00117_c0), EC 2.7.4.6
   ATP + UDP <=> ADP + UTP  (cytosol)
   Genes: contig_64_pilon_pilon_264803_264357
   KEGG R00156; MetaNetX MNXR101935

3. ATP:GDP phosphotransferase (rxn00237_c0), EC 2.7.4.6
   ATP + GDP <=> ADP + GTP  (cytosol)
   Genes: contig_64_pilon_pilon_264803_264357
   KEGG R00330; MetaNetX MNXR96119

4. ATP:nucleoside-diphosphate phosphotransferase (rxn00238_c0), EC 2.7.4.6
   ATP + NDP <=> ADP + NTP  (cytosol)
   Genes: contig_64_pilon_pilon_264803_264357
   KEGG R00331; MetaNetX MNXR106478

5. ATP:CDP phosphotransferase (rxn00409_c0), EC 2.7.4.6
   ATP + CDP <=> ADP + CTP  (cytosol)
   Genes: contig_64_pilon_pilon_264803_264357
   KEGG R00570; MetaNetX MNXR101936

6. ATP:IDP phosphotransferase (rxn00515_c0), EC 2.7.4.6
   ATP + IDP <=> ADP + ITP  (cytosol)
   Genes: contig_64_pilon_pilon_264803_264357
   KEGG R00722; MetaNetX MNXR101941

7. ATP:dTDP phosphotransferase (rxn01512_c0), EC 2.7.4.6
   ATP + dTDP <=> ADP + TTP  (cytosol)
   Genes: contig_64_pilon_pilon_264803_264357
   KEGG R02093; MetaNetX MNXR101937

8. ATP:dIDP phosphotransferase (rxn02517_c0), EC 2.7.4.6
   ATP + dIDP <=> ADP + dITP  (cytosol)
   Genes: contig_64_pilon_pilon_264803_264357
   KEGG R03530; MetaNetX MNXR101934

9. ATP:dADP phosphotransferase (rxn00839_c0), EC 2.7.4.6
   ATP + dADP <=> ADP + dATP  (cytosol)
   Genes: contig_64_pilon_pilon_264803_264357
   KEGG R01137; MetaNetX MNXR101940

10. ATP:dGDP phosphotransferase (rxn01353_c0), EC 2.7.4.6
   ATP + dGDP <=> ADP + dGTP  (cytosol)
   Genes: contig_64_pilon_pilon_264803_264357
   KEGG R01857; MetaNetX MNXR96118

11. ATP:dCDP phosphotransferase (rxn01673_c0), EC 2.7.4.6
   ATP + dCDP <=> ADP + dCTP  (cytosol)
   Genes: contig_64_pilon_pilon_264803_264357
   KEGG R02326; MetaNetX MNXR101939

12. ATP:dUDP phosphotransferase (rxn01678_c0), EC 2.7.4.6
   ATP + dUDP <=> ADP + dUTP  (cytosol)
   Genes: contig_64_pilon_pilon_264803_264357
   KEGG R02331; MetaNetX MNXR101938

13. 2'-Deoxyadenosine 5'-diphosphate:oxidized-thioredoxin 2'-oxidoreductase (rxn05231_c0), EC 1.17.4.1
   ADP + trdrd => H2O + dADP + trdox  (cytosol)
   KEGG R02017; MetaNetX MNXR104060

14. 2'-Deoxyribonucleoside diphosphate:oxidized-thioredoxin 2'-oxidoreductase (rxn06641_c0), EC 1.17.4.1
   H2O + trdox + 2'-Deoxyribonucleoside diphosphate <=> trdrd + Ribonucleoside diphosphate  (cytosol)
   KEGG R04294; MetaNetX MNXR108790

15. 2'-Deoxyguanosine 5'-diphosphate:oxidized-thioredoxin 2'-oxidoreductase (rxn05233_c0), EC 1.17.4.1
   GDP + trdrd => H2O + dGDP + trdox  (cytosol)
   KEGG R02019; MetaNetX MNXR104062

16. 2'-Deoxyuridine 5'-diphosphate:oxidized-thioredoxin 2'-oxidoreductase (rxn06075_c0), EC 1.17.4.1
   UDP + trdrd => H2O + dUDP + trdox  (cytosol)
   KEGG R02018; MetaNetX MNXR104066

17. 2'-Deoxycytidine diphosphate:oxidized-thioredoxin 2'-oxidoreductase (rxn06076_c0), EC 1.17.4.1
   CDP + trdrd => H2O + dCDP + trdox  (cytosol)
   KEGG R02024; MetaNetX MNXR104064